Histidine metabolism in Sphingomonas sp. Leaf357
Subsystem of Sphingomonas_sp__Leaf357_SEED_model (roschlec/phdproject), a genome-scale metabolic model of Sphingomonas sp. Leaf357. It holds 20 reactions and 28 genes.
The model file names no subsystems; reactions are grouped by the subsystem or pathway that their identifiers have in BiGG, VMH, KEGG or MetaCyc, so a group may be only a fragment of its pathway.

1. 5-Amino-2-oxopentanoate:2-oxoglutarate aminotransferase, EC 2.6.1.9
   2-Oxoglutarate + L-histidinol-phosphate ⇌ L-Glutamate + imidazole acetol-phosphate  (cytosol_0)
   Genes: fig|1736350.4.peg.471 and fig|1736350.4.peg.471

2. N-Formyl-L-glutamate amidohydrolase, EC 3.5.1.68
   H2O + N-Formyl-L-glutamate ⇌ L-Glutamate + Formate  (cytosol_0)
   Genes: fig|1736350.4.peg.2594

3. N-Formimino-L-glutamate formiminohydrolase, EC 3.5.3.8
   L-Glutamate + Formamide → H2O + N-Formimino-L-glutamate  (cytosol_0)
   Genes: fig|1736350.4.peg.399

4. N-Formimino-L-glutamate iminohydrolase, EC 3.5.3.13
   H2O + N-Formimino-L-glutamate ⇌ NH3 + N-Formyl-L-glutamate  (cytosol_0)
   Genes: fig|1736350.4.peg.2597

5. 5-Formiminotetrahydrofolate:L-glutamate N-formiminotransferase, EC 2.1.2.5
   L-Glutamate + 5-Formiminotetrahydrofolate ⇌ Tetrahydrofolate + N-Formimino-L-glutamate  (cytosol_0)
   Genes: fig|1736350.4.peg.2421

6. 1 5 phospho D ribosyl ATP diphosphate phospho alpha D ribosyl transferase, EC 2.4.2.17
   ATP + PRPP → PPi + H+ + Phosphoribosyl-ATP  (cytosol_0)
   Genes: unknown gene and fig|1736350.4.peg.1258

7. Phosphoribosyl-ATP pyrophosphohydrolase, EC 3.6.1.31
   H2O + Phosphoribosyl-ATP → PPi + 2 H+ + Phosphoribosyl-AMP  (cytosol_0)
   Genes: fig|1736350.4.peg.94 and fig|1736350.4.peg.2268

8. 1-(5-phospho-D-ribosyl)-AMP 1,6-hydrolase, EC 3.5.4.19
   H2O + Phosphoribosyl-AMP ⇌ phosphoribosylformiminoaicar-phosphate  (cytosol_0)
   Genes: fig|1736350.4.peg.2268 and fig|1736350.4.peg.94

9. N 5 Phospho D ribosylformimino 5 amino 1 5 phospho D ribosyl 4 imidazolecarboxamide ketol isomerase, EC 5.3.1.16
   H+ + phosphoribosylformiminoaicar-phosphate ⇌ phosphoribulosylformimino-AICAR-phosphate  (cytosol_0)
   Genes: fig|1736350.4.peg.91

10. Imidazole-glycerol-3-phosphate synthase, EC 2.4.2.-, 4.1.3.-, 4.3.2.10
   L-Glutamine + phosphoribulosylformimino-AICAR-phosphate → L-Glutamate + 2 H+ + D-erythro-imidazol-glycerol-phosphate + AICAR  (cytosol_0)
   Genes: fig|1736350.4.peg.90 and fig|1736350.4.peg.92

11. D-erythro-1-(Imidazol-4-yl)glycerol 3-phosphate hydro-lyase, EC 4.2.1.19
   D-erythro-imidazol-glycerol-phosphate → H2O + imidazole acetol-phosphate  (cytosol_0)
   Genes: fig|1736350.4.peg.88

12. L-Histidinol-phosphate phosphohydrolase, EC 3.1.3.15
   H2O + L-histidinol-phosphate → Phosphate + L-Histidinol  (cytosol_0)
   Genes: fig|1736350.4.peg.2579 or fig|1736350.4.peg.350 or fig|1736350.4.peg.3032

13. L-Histidinol:NAD+ oxidoreductase, EC 1.1.1.23
   NAD + L-Histidinol ⇌ NADH + H+ + L-Histidinal  (cytosol_0)
   Genes: (fig|1736350.4.peg.1091 or fig|1736350.4.peg.3245) or (fig|1736350.4.peg.1091 or fig|1736350.4.peg.3245)

14. L-Histidinal:NAD+ oxidoreductase, EC 1.1.1.23
   H2O + NAD + L-Histidinal → NADH + 2 H+ + L-Histidine  (cytosol_0)
   Genes: (fig|1736350.4.peg.1091 or fig|1736350.4.peg.3245) or (fig|1736350.4.peg.3245 or fig|1736350.4.peg.1091)

15. L histidine ammonia lyase urocanate forming, EC 4.3.1.3
   L-Histidine → NH3 + Urocanate  (cytosol_0)
   Genes: fig|1736350.4.peg.2595

16. 4,5-Dihydro-4-oxo-5-imidazolepropanoate hydro-lyase, EC 4.2.1.49
   H+ + 4-Imidazolone-5-propanoate ⇌ H2O + Urocanate  (cytosol_0)
   Genes: fig|1736350.4.peg.2593

17. L histidine carboxy lyase histamine forming, EC 4.1.1.22, 4.1.1.28
   H+ + L-Histidine ⇌ CO2 + Histamine  (cytosol_0)
   Genes: fig|1736350.4.peg.685

18. beta-Alanyl-N(pai)-methyl-L-histidine hydrolase, EC 3.4.13.20, 3.4.13.5
   H2O + Anserine ⇌ beta-Alanine + 1-Methylhistidine  (cytosol_0)
   Genes: fig|1736350.4.peg.3377

19. 4-imidazolone-5-propanoate amidohydrolase, EC 3.5.2.7
   H2O + H+ + 4-Imidazolone-5-propanoate → N-Formimino-L-glutamate  (cytosol_0)
   Genes: fig|1736350.4.peg.2596 or fig|1736350.4.peg.298

20. Imidazole acetaldehyde:NAD+ oxidoreductase, EC 1.2.1.3
   H2O + NAD + Imidazole acetaldehyde → NADH + 2 H+ + 4-Imidazoleacetate  (cytosol_0)
   Genes: fig|1736350.4.peg.1531 or fig|1736350.4.peg.2631 or fig|1736350.4.peg.958 or fig|1736350.4.peg.974 or fig|1736350.4.peg.3617